Alanine, aspartate and glutamate metabolism in Mycoplasma pulmonis (strain UAB CTIP)
Subsystem of Path2Models BMID000000140323, a genome-scale metabolic model of Mycoplasma pulmonis (strain UAB CTIP). It holds 1 reaction and 1 gene.
The model assigns no subsystems; reactions are grouped by the KEGG pathway of their KEGG reaction, so a group may be only a fragment of its pathway. Arrows are two-way because the pipeline did not curate directions.

- L-glutamine zwitterion + beta-D-fructofuranose 6-phosphate(2-) <=> 2-ammonio-2-deoxy-D-glucopyranose 6-phosphate(1-) + L-glutamate in the intracellular. L-glutamine:D-fructose-6-phosphate isomerase (deaminating) (EC 2.6.1.16), encoded by MYPU_3620. KEGG R00768.